2702.456 (emmamglass/bacterialvaginosis_interactions), a genome-scale metabolic model of Gardnerella vaginalis: subsystems with one or two reactions
The model file names no subsystems; reactions are grouped by the subsystem or pathway that their identifiers have in BiGG, VMH, KEGG or MetaCyc, so a group may be only a fragment of its pathway.
Identifiers like vir:X953_15095 are KEGG genes, often of other species, which seem to stand in for this genome's matching genes.

Steroid hormone biosynthesis
- Estrone 3-sulfate + H2O -> Estrone + Sulfate + H+ in the cytosol. Estrone 3-sulfate sulfohydrolase (EC 3.1.6.1, 3.1.6.2), encoded by vir:X953_15095.

Aminoacyl-tRNA biosynthesis
- Glu-tRNA(Gln) + H2O + ATP + L-Glutamine <-> Gln-tRNA(Gln) + ADP + Phosphate + L-Glutamate + H+ in the cytosol. Glu-Trna(Gln):L-Glutamine Amido-Ligase(Adp-Forming) (EC 6.3.5.7), encoded by gvh:HMPREF9231_1346 or nac:AQV86_03005 or gvg:HMPREF0421_20065 or gvg:HMPREF0421_20063.
- Asn-tRNA(Asn) + ADP + Phosphate + L-Glutamate + 2 H+ <-> Asp-tRNA(Asn) + H2O + ATP + L-Glutamine in the cytosol. Asp-tRNA(Asn):L-glutamine amido-ligase (ADP-forming) (EC 6.3.5.6), encoded by gvh:HMPREF9231_1346 or nac:AQV86_03005 or gvg:HMPREF0421_20065 or gvg:HMPREF0421_20063.

lactose degradation II
- 3-Ketolactose + H2O <-> beta-D-Glucose + 3-Keto-beta-D-galactose in the cytosol. 3-Ketolactose Hydrolase (EC 3.2.1.23), encoded by bbf:BBB_0459 or bbp:BBPR_0482 or stv:V470_03170.

D-Alanine metabolism
- L-Alanine <-> D-Alanine in the cytosol. ALAR (EC 5.1.1.1), encoded by coa:DR71_1499 or rrs:RoseRS_2559 or gva:HMPREF0424_1052.
- ATP + 2 D-Alanine -> Ala-Ala + ADP + Phosphate + H+ in the cytosol. ALAALAr (EC 6.3.2.4), encoded by gvg:HMPREF0421_20313.

Biotin metabolism
- BIOT + ATP -> Biotinyl-5-AMP + PPi in the cytosol. Biotin:CoA ligase (AMP-forming) (EC 6.2.1.11, 6.3.4.10, 6.3.4.11), encoded by dga:DEGR_01000 or gva:HMPREF0424_1201.
- Apo-[carboxylase] + Biotinyl-5-AMP <-> Holo-[carboxylase] + AMP + 2 H+ in the cytosol. Biotinyl-5'-AMP:apo-[carboxylase] ligase (AMP-forming) (EC 6.3.4.10, 6.3.4.11, 6.3.4.15), encoded by dga:DEGR_01000 or gva:HMPREF0424_1201.

superpathway of seleno-compound metabolism
- O-Acetyl-L-serine + Selenide <-> Selenocysteine + Acetate in the cytosol. O3-Acetyl-L-serine acetate-lyase (adding hydrogen sulfide) (EC 2.5.1.47), encoded by pfla:Pflav_073950.

molybdenum cofactor biosynthesis
- Molybdopterin + ATP <-> 5'-O-{[({[(5aR,8R,9aR)-2-amino-4-oxo-6-sulfanyl-7-sulfido-3,5,5a,8,9a,10-hexahydro-4H-pyrano[3,2-g]pteridin-8-yl]methoxy}phosphinato)oxy]phosphinato}adenosine + PPi in the cytosol. ATP:molybdopterin adenylyltransferase (EC 2.7.7.75), encoded by bbay:A4V04_07180.
- Molybdate + 5'-O-{[({[(5aR,8R,9aR)-2-amino-4-oxo-6-sulfanyl-7-sulfido-3,5,5a,8,9a,10-hexahydro-4H-pyrano[3,2-g]pteridin-8-yl]methoxy}phosphinato)oxy]phosphinato}adenosine + H+ <-> Mo-molybdopterin + H2O + AMP in the cytosol. Adenylyl-Molybdopterin:Molybdate Molybdate Transferase (Amp-Forming) (EC 2.10.1.1), encoded by aai:AARI_04680 or iva:Isova_2221.

Glyoxylate and dicarboxylate metabolism
- H2O + 10-Formyltetrahydrofolate <-> Formate + H+ + Tetrahydrofolate in the cytosol. Formyltetrahydrofolate Hydrolase (EC 3.5.1.10), encoded by tbh:Tbon_13540.
- 2-Phosphoglycolate + H2O -> Phosphate + Glycolate in the cytosol. Phosphoglycolate Phosphatase, Glyoxysomal (EC 3.1.3.18), encoded by cgy:CGLY_10085 or gvh:HMPREF9231_0751.

Biosynthesis of ansamycins
- Aminofructose 6-phosphate + ribose-5-phosphate <-> Iminoerythrose 4-phosphate + Sedoheptulose7-phosphate in the cytosol. 1-deoxy-1-imino-D-erythrose 4-phosphate synthase (EC 2.2.1.1), encoded by gva:HMPREF0424_0902.

Ubiquinone and other terpenoid-quinone biosynthesis
- L-Tyrosine + 2-Oxoglutarate <-> L-Glutamate + p-hydroxyphenylpyruvate in the cytosol. Tyrosine Transaminase (EC 2.6.1.1, 2.6.1.5, 2.6.1.57), encoded by gva:HMPREF0424_1220.
- 1-4-Dihydroxy-2-naphthoate + Phytyl diphosphate -> Demethylphylloquinone + CO2 + PPi + 2 H+ in the cytosol. rxn04673 (EC 2.5.1.-), encoded by gva:HMPREF0424_0615.

Pentose and glucuronate interconversions
- UTP + Glucose-1-phosphate <-> PPi + UDP-glucose in the cytosol. GALU (EC 2.7.7.9), encoded by gvh:HMPREF9231_0746.

Sulfur metabolism
- Alkanesulfonate + O2 + FMNH2 <-> RCHO + H2O + FMN + Sulfite in the cytosol. alkanesulfonate, reduced-FMN:oxygen oxidoreductase (EC 1.14.14.5), encoded by pam:PANA_1376.

Metabolism of xenobiotics by cytochrome P450
- Chloral hydrate + NADH + H+ <-> Trichloroethanol + H2O + NAD in the cytosol. Trichloroethanol:NAD+ oxidoreductase (EC 1.1.1.1), encoded by gvg:HMPREF0421_20841.

Naphthalene degradation
- (2-Naphthyl)methanol + NAD <-> 2-Naphthaldehyde + NADH + H+ in the cytosol. Alcohol:Nad+ Oxidoreductase (EC 1.1.1.1), encoded by gvg:HMPREF0421_20841 or gvh:HMPREF9231_0240.
- 1-Naphthalenemethanol + NAD <-> 1-Naphthaldehyde + NADH + H+ in the cytosol. 1-Hydroxymethylnaphthalene:Nad+ Oxidoreductase (EC 1.1.1.1), encoded by gvg:HMPREF0421_20841 or gvh:HMPREF9231_0240.

Fatty Acid Degradation
- 1-Alcohol + NAD <-> NADH + H+ + RCHO in the cytosol. primary_alcohol:NAD+ oxidoreductase (EC 1.1.1.1, 1.1.1.71), encoded by gvg:HMPREF0421_20841 or gvh:HMPREF9231_0240.
- 2 Acetyl-CoA <-> Acetoacetyl-CoA + CoA in the cytosol. Acetyl-Coa C-Acyltransferase, Putative / 3-Ketoacyl-Coa Thiolase, Putative (EC 2.3.1.9), encoded by gva:HMPREF0424_0362.

Retinol metabolism
- Retinol + NAD <-> Retinal + NADH + H+ in the cytosol. Retinol Dehydrogenase (EC 1.1.1.1, 1.1.1.105), encoded by gvg:HMPREF0421_20841.

Chlorocyclohexane and chlorobenzene degradation
- Chloroacetic acid + H2O <-> Cl- + Glycolate + H+ in the cytosol. Chloroacetic acid halidohydrolase (EC 3.8.1.2, 3.8.1.3), encoded by gva:HMPREF0424_0848.

Ascorbate and aldarate metabolism
- L-Ascorbate + Protein N-pros-phosphohistidine <-> L-Ascorbate 6-phosphate + Protein histidine in the cytosol. rxn07486 (EC 2.7.1.69), encoded by gva:HMPREF0424_0633.

C5-Branched dibasic acid metabolism
- L-Citramalyl-CoA <-> Pyruvate + Acetyl-CoA in the cytosol. (3S)-Citramalyl-Coa Pyruvate-Lyase (Acetyl-Coa-Forming) (EC 4.1.3.24, 4.1.3.25), encoded by bho:D560_1018.

Butanoate metabolism
- Butanal + NAD + CoA <-> Butyryl-CoA + NADH + H+ in the cytosol. butanal dehydrogenase (EC 1.2.1.10, 1.2.1.57, 1.2.1.87), encoded by gvh:HMPREF9231_0240.
- 4-Oxobutanoate + NADH + H+ <-> 4-Hydroxybutanoate + NAD in the cytosol. 4-Hydroxybutanoate:NAD+ oxidoreductase (EC 1.1.1.61, 1.2.1.16), encoded by gva:HMPREF0424_0561.

cyanate degradation
- H+ + H2CO3 <-> H2O + CO2 in the cytosol. Carbonic acid hydro-lyase (EC 4.2.1.1), encoded by gvh:HMPREF9231_0030.

Fatty acid elongation
- Acetyl-CoA + Butyryl-CoA <-> 3-Oxohexanoyl-CoA + CoA in the cytosol. Acetyl-Coa C-Acyltransferase, Putative / 3-Ketoacyl-Coa Thiolase, Putative (EC 2.3.1.16, 2.3.1.9), encoded by gva:HMPREF0424_0362.

Styrene degradation
- Acrylamide + H2O -> Acrylate + NH3 in the cytosol. Acrylamidase (EC 3.5.1.4), encoded by lagg:B0E33_10030.

Aminobenzoate degradation
- Benzamide + H2O -> Benzoate + NH3 in the cytosol. Acylamide aminohydrolase (EC 3.5.1.4), encoded by lagg:B0E33_10030.

Synthesis and degradation of ketone bodies
- H2O + Acetyl-CoA + Acetoacetyl-CoA -> CoA + H+ + HMG-CoA in the cytosol. Hydroxymethylglutaryl Coa Synthase, Mitochondrial (EC 2.3.3.10, 4.1.3.5), encoded by gva:HMPREF0424_0359.

Limonene and pinene degradation
- (4S,7R)-4-Isopropenyl-7-methyl-2-oxo-oxepanone + H2O -> (3S)-6-Hydroxy-3-isopropenyl-heptanoate + H+ in the cytosol. 4-isopropenyl-7-methyloxepan-2-one lactonohydrolase (EC 3.1.1.83), encoded by lmoi:VV02_08280.

Caprolactam degradation
- 2-Oxepanone + H2O -> 6-Hydroxyhexanoate + H+ in the cytosol. epsilon-Caprolactone lactonohydrolase (EC 3.1.1.-, 3.1.1.17), encoded by lmoi:VV02_08280.

enterobacterial common antigen biosynthesis
- UDP-N-acetylglucosamine + Undecaprenylphosphate <-> Undecaprenyl diphospho N-acetyl-glucosamine + UMP in the cytosol. Udp-N-Acetyl-D-Glucosamine:Undecaprenyl-Phosphate N-Acetyl-D-Glucosamine Phosphotransferase (EC 2.7.8.33), encoded by gva:HMPREF0424_1083.

Butirosin and neomycin biosynthesis
- NADPH + FMN + H+ <-> NADP + FMNH2 in the cytosol. FMN reductase (EC 1.5.1.-, 1.5.1.29, 1.5.1.38), encoded by gvg:HMPREF0421_20229.

Inositol phosphate metabolism
- Inositol 1-phosphate + H2O -> L-Inositol + Phosphate in the cytosol. 1D-myo-Inositol 1-phosphate phosphohydrolase (EC 3.1.3.25), encoded by gvg:HMPREF0421_20796.
- Inositol 4-phosphate + H2O -> Phosphate + L-Inositol in the cytosol. 1D-myo-Inositol 4-phosphate phosphohydrolase (EC 3.1.3.25), encoded by gvg:HMPREF0421_20796.

Glutathione metabolism
- R-S-Cysteinylglycine + H2O <-> R-S-Alanine + Glycine in the cytosol. Cytosol Aminopeptidase (EC 3.4.11.1, 3.4.11.2, 3.4.11.23), encoded by gvg:HMPREF0421_21190.
- Cys-Gly + H2O <-> Glycine + L-Cysteine in the cytosol. L-cysteinylglycine dipeptidase (EC 3.4.11.1, 3.4.11.2, 3.4.11.23), encoded by gvg:HMPREF0421_21190.

Cyanoamino acid metabolism
- H2O + (R)-Prunasin <-> Mandelonitrile + ALPHA-D-GLUCOSE in the cytosol. (R)-Prunasin beta-D-glucohydrolase (EC 3.2.1.118), encoded by now:GBF35_11770.
- (R)-Prunasin + ALPHA-D-GLUCOSE <-> (R)-Amygdalin + H2O in the cytosol. amygdalin beta-glucosidase (EC 3.2.1.117), encoded by now:GBF35_11770.

Phenylpropanoid biosynthesis
- beta-D-Glucosyl-2-coumarinate + H2O <-> 2-Coumarinate + beta-D-Glucose in the cytosol. Beta-D-Glucosyl-2-Coumarinate Glucohydrolase (EC 3.2.1.21), encoded by now:GBF35_11770.

pyruvate to cytochrome bo oxidase electron transfer
- O2 [extracellular] + 4 H+ [extracellular] + 2 Ubiquinol-8 [extracellular] -> 2 Ubiquinone-8 [cytosol] + 2 H2O [cytosol] + 4 H+ [cytosol]. Ubiquinol Oxidase (EC 1.10.3.-), no gene assigned.

indole-3-acetate degradation
- NADH-P-OR-NOP + O2 + 3 H+ + Anthranilate <-> Catechol + NAD(P)+ + CO2 + NH3 in the cytosol. Anthranilate Hydroxylase (EC 1.14.12.1), no gene assigned.

beta-Alanine metabolism
- 3-Oxopropanoate + L-Alanine <-> beta-Alanine + Pyruvate in the cytosol. L-Alanine:3-Oxopropanoate Aminotransferase (EC 2.6.1.18), no gene assigned.

hypotaurine degradation
- Hypotaurine + Pyruvate <-> 2-sulfinoacetaldehyde + L-Alanine in the cytosol. rxn42436_c (EC 2.6.1.77), no gene assigned.
- 2-sulfinoacetaldehyde + H2O <-> Acetaldehyde + Sulfite in the cytosol. rxn44232_c, no gene assigned.

archaetidylserine and archaetidylethanolamine biosynthesis
- (2S)-2,3-bis{[(3R,7R,11R)-3,7,11,15-tetramethylhexadecyl]oxy}propyl phosphate + 8 NAD(P)+ <-> 2,3-Bis-O-(geranylgeranyl)glycerol 1-phosphate + 8 H+ + 8 NADH-P-OR-NOP in the cytosol. rxn46348_c (EC 1.3.1.101), no gene assigned.
- 16 Oxidized-ferredoxins + (2S)-2,3-bis{[(3R,7R,11R)-3,7,11,15-tetramethylhexadecyl]oxy}propyl phosphate <-> 16 Reduced-ferredoxins + 16 H+ + 2,3-Bis-O-(geranylgeranyl)glycerol 1-phosphate in the cytosol. rxn45744_c, no gene assigned.

pyoverdine I biosynthesis
- L-Lysine + L-2,4-Diaminobutyrate + 2 N5-formyl-N5-hydroxy-L-ornithine + 11 ATP + L-Glutamate + L-Arginine + 2 L-Serine + L-Tyrosine + 2 L-Threonine <-> ferribactin + H2O + 11 PPi + 11 AMP + 22 H+ in the cytosol. rxn42091_c, no gene assigned.
- 2 N5-formyl-N5-hydroxy-L-ornithine + L-Glutamate + L-Lysine + L-Arginine + 2 L-Serine + L-Tyrosine + 2 L-Threonine + L-2,4-Diaminobutyrate <-> ferribactin + 12 H2O in the cytosol. RXN-11126, no gene assigned.

L-proline biosynthesis II (from arginine)
- H2O + 2 H+ + Citrulline <-> CO2 + NH3 + Ornithine in the cytosol. L-Citrulline N5-carbamoyldihydrolase (EC 3.5.1.20), no gene assigned.

superpathway of ergosterol biosynthesis I
- 2 Farnesyldiphosphate + NADH-P-OR-NOP <-> Supraene + 2 PPi + H+ + NAD(P)+ in the cytosol. squalene synthase (EC 2.5.1.21), no gene assigned.

phosphopantothenate biosynthesis III (archaebacteria)
- H2O + 3-Methyl-2-oxobutanoate + 5,10-Methylenetetrahydromethanopterin <-> 2-Dehydropantoate + H4MPT in the cytosol. rxn46480_c (EC 2.1.2.11), no gene assigned.

superpathway of phospholipid biosynthesis I (bacteria)
- Glycerol-3-phosphate + strcoa <-> CoA + 1-octadecanoyl-sn-glycerol 3-phosphate in the cytosol. Acyl-Coa:Sn-Glycerol-3-Phosphate 1-O-Acyltransferase (EC 2.3.1.15), no gene assigned.

Carotenoid biosynthesis
- 4,4'-Diaponeurosporene + 3 FADH2 -> Dehydrosqualene + 3 FAD in the cytosol. 4,4'-Diapophytoene:Fad Oxidoreductase (EC 1.3.8.o), no gene assigned.
- Dehydrosqualene -> 4,4'-Diaponeurosporene + 6 H+ in the cytosol. 4,4'-Diapophytoene:Fad Oxidoreductase (EC 1.3.8.2), no gene assigned.

L-methionine biosynthesis IV (archaea)
- 3 H+ + H2S + L-Aspartate4-semialdehyde + 2 Reduced-ferredoxins <-> H2O + Homocysteine + 2 Oxidized-ferredoxins in the cytosol. rxn41427_c (EC 2.8.1.m), no gene assigned.

cellulose degradation I (cellulosome)
- 3 H2O + Cellotetraose <-> 4 D-Glucose in the cytosol. rxn46555_c, no gene assigned.

poly(ribitol phosphate) wall teichoic acid biosynthesis I (B. subtilis)
- Undecaprenyl diphospho N-acetyl-glucosamine + UDP-N-acetyl-D-mannosamine <-> N-Acetyl-beta-D-mannosaminyl-1,4-N-acetyl-D- glucosaminyldiphosphoundecaprenol + UDP in the cytosol. Udp-N-Acetyl-D-Mannosamine:N-Acetyl-Beta-D-Glucosaminyldiphosphoundecaprenol Beta-1,4-N-Acetylmannosaminyltransferase (EC 2.4.1.187), no gene assigned.

nitrogen fixation I (ferredoxin)
- 16 H2O + 16 ATP + N2 + 8 Reduced-ferredoxins <-> 16 ADP + 16 Phosphate + 2 NH3 + 6 H+ + H2 + 8 Oxidized-ferredoxins in the cytosol. NITROGENASE-RXN (EC 1.18.6.1), no gene assigned.

iron reduction and absorption
- 2 Fe2+ [extracellular] <-> 2 Fe2+ [cytosol]. RXN-9458.ce, no gene assigned.

hydrogen production I
- NAD + 2 H2 + 2 Oxidized-ferredoxins <-> NADH + 3 H+ + 2 Reduced-ferredoxins in the cytosol. bifurcating [FeFe] hydrogenase (EC 1.12.1.4), no gene assigned.